One subsystem of SRR22360816_bin.25 (ParkinsonLab/Chicken_microbiome), a genome-scale metabolic model of an organism or community that the file does not name: 53 reactions and 5 genes.

1. Dodecanoyl-[acyl-carrier protein]:malonyl-CoA C-acyltransferase(decarboxylating, oxoacyl- and enoyl-reducing), EC 1.3.1.9
   H+ + NADH + (2E)-Dodecenoyl-[acp] -> NAD + Dodecanoyl-ACP  (cytosol)
   Genes: k141_155335_4479_3715
   KEGG R04724; MetaNetX MNXR109080

2. dodecanoyl-[acyl-carrier-protein]:malonyl-[acyl-carrier-protein] C-acyltransferase (decarboxylating), EC 2.3.1.179, 2.3.1.41
   H+ + Dodecanoyl-ACP + Malonyl-acyl-carrierprotein- -> CO2 + ACP + 3-oxotetradecanoyl-acp  (cytosol)
   Genes: k141_92401_4888_3662 or k141_92401_7815_6907
   KEGG R04726; MetaNetX MNXR109082

3. Dodecanoyl-[acyl-carrier-protein] hydrolase, EC 3.1.2.21
   H2O + Dodecanoyl-ACP -> H+ + ACP + ddca  (cytosol)
   Genes: k141_76225_3542_1449
   KEGG R04014; MetaNetX MNXR108591

4. (3R)-3-Hydroxybutanoyl-[acyl-carrier-protein] hydro-lyase, EC 4.2.1.59, 4.2.1.58, 4.2.1.60, 4.2.1.61
   (R)-3-Hydroxybutanoyl-[acyl-carrier protein] -> H2O + But-2-enoyl-[acyl-carrier protein]  (cytosol)
   KEGG R04428; MetaNetX MNXR94886

5. Butyryl-[acyl-carrier protein]:malonyl-CoA C-acyltransferase(decarboxylating, oxoacyl- and enoyl-reducing), EC 1.3.1.9
   H+ + NADH + But-2-enoyl-[acyl-carrier protein] -> NAD + Butyryl-ACP  (cytosol)
   Genes: k141_155335_4479_3715
   KEGG R04429; MetaNetX MNXR108883

6. butyryl-[acyl-carrier protein]:malonyl-[acyl-carrier-protein] C-acyltransferase (decarboxylating), EC 2.3.1.179, 2.3.1.41
   H+ + Butyryl-ACP + Malonyl-acyl-carrierprotein- -> CO2 + ACP + 3-Oxohexanoyl-[acp]  (cytosol)
   Genes: k141_92401_4888_3662 or k141_92401_7815_6907
   KEGG R04952; MetaNetX MNXR109245

7. Butyryl-[acyl-carrier protein]:malonyl-CoA C-acyltransferase(decarboxylating, oxoacyl- and enoyl-reducing and thioester-hydrolysing), EC 1.3.1.39, 1.3.1.10
   H+ + NADPH + But-2-enoyl-[acyl-carrier protein] -> NADP + Butyryl-ACP  (cytosol)
   Genes: k141_155335_4476_3727
   KEGG R04430; MetaNetX MNXR108884

8. 3-hydroxyacyl-[acyl-carrier-protein] dehydratase (n-C4:0), EC 4.2.1.59, 4.2.1.58, 4.2.1.60, 4.2.1.61
   (R)-3-Hydroxyacyl-[acyl-carrier protein] <-> H2O + But-2-enoyl-[acyl-carrier protein]  (cytosol)

9. (3R)-3-Hydroxybutanoyl-[acyl-carrier-protein] hydro-lyase, EC 4.2.1.59, 4.2.1.58, 4.2.1.60, 4.2.1.61
   D-3-Hydroxyhexanoyl-[acp] <-> H2O + (2E)-Hexenoyl-[acp]  (cytosol)
   KEGG R04954; MetaNetX MNXR94887

10. Hexanoyl-[acyl-carrier protein]:malonyl-CoA C-acyltransferase(decarboxylating, oxoacyl- and enoyl-reducing), EC 1.3.1.9
   H+ + NADH + (2E)-Hexenoyl-[acp] -> NAD + Hexanoyl-ACP  (cytosol)
   Genes: k141_155335_4479_3715
   KEGG R04955; MetaNetX MNXR109246

11. hexanoyl-[acyl-carrier protein]:malonyl-[acyl-carrier-protein] C-acyltransferase (decarboxylating), EC 2.3.1.179, 2.3.1.41
   H+ + Hexanoyl-ACP + Malonyl-acyl-carrierprotein- -> CO2 + ACP + 3-oxooctanoyl-acp  (cytosol)
   Genes: k141_92401_4888_3662 or k141_92401_7815_6907
   KEGG R04957; MetaNetX MNXR109248

12. Hexanoyl-[acyl-carrier protein]:oxoacyl- and enoyl-reducing and thioester-hydrolysing), EC 1.3.1.39, 1.3.1.10
   H+ + NADPH + (2E)-Hexenoyl-[acp] -> NADP + Hexanoyl-ACP  (cytosol)
   Genes: k141_155335_4476_3727
   KEGG R04956; MetaNetX MNXR109247

13. (3R)-3-Hydroxypalmitoyl-[acyl-carrier-protein] hydro-lyase, EC 4.2.1.59, 4.2.1.58, 4.2.1.60, 4.2.1.61
   R-3-hydroxypalmitoyl-acyl-carrierprotein- <-> H2O + (2E)-Hexadecenoyl-[acp]  (cytosol)
   KEGG R04544; MetaNetX MNXR94881

14. Hexadecanoyl-[acyl-carrier protein]:malonyl-CoA C-acyltransferase(decarboxylating, oxoacyl- and enoyl-reducing), EC 1.3.1.9
   H+ + NADH + (2E)-Hexadecenoyl-[acp] -> NAD + hexadecanoyl-acp  (cytosol)
   Genes: k141_155335_4479_3715
   KEGG R04969; MetaNetX MNXR109258

15. Hexadecanoyl-[acyl-carrier protein:malonyl-CoA C-acyltransferase(decarboxylating, oxoacyl- and enoyl-reducing and thioester-hydrolysing), EC 1.3.1.39, 1.3.1.10
   H+ + NADPH + (2E)-Hexadecenoyl-[acp] -> NADP + hexadecanoyl-acp  (cytosol)
   Genes: k141_155335_4476_3727
   KEGG R04970; MetaNetX MNXR109259

16. trans hexadecenoyl-[acp] reductase, EC 1.3.1.9
   H+ + NADH + (2E)-Hexadecenoyl-[acp] -> NAD + Palmitoyl-ACP  (cytosol)
   Genes: k141_155335_4479_3715

17. trans hexadecenoyl-[acp] reductase (NADPH, B-specific), EC 1.3.1.39, 1.3.1.10
   H+ + NADPH + (2E)-Hexadecenoyl-[acp] <-> NADP + Palmitoyl-ACP  (cytosol)
   Genes: k141_155335_4476_3727

18. (3R)-3-Hydroxybutanoyl-[acyl-carrier-protein] hydro-lyase, EC 4.2.1.59, 4.2.1.58, 4.2.1.60, 4.2.1.61
   (R)-3-Hydroxydecanoyl-[acyl-carrier protein] <-> H2O + (2E)-Decenoyl-[acp]  (cytosol)
   KEGG R04535; MetaNetX MNXR94876

19. Decanoyl-[acyl-carrier protein]:malonyl-CoA C-acyltransferase(decarboxylating, oxoacyl- and enoyl-reducing), EC 1.3.1.9
   H+ + NADH + (2E)-Decenoyl-[acp] -> NAD + Decanoyl-ACP  (cytosol)
   Genes: k141_155335_4479_3715
   KEGG R04961; MetaNetX MNXR109252

20. Decanoyl-[acyl-carrier protein]:malonyl-[acyl-carrier-protein] C-acyltransferase (decarboxylating), EC 2.3.1.179, 2.3.1.41
   H+ + Decanoyl-ACP + Malonyl-acyl-carrierprotein- -> CO2 + ACP + 3-oxododecanoyl-acp  (cytosol)
   Genes: k141_92401_4888_3662 or k141_92401_7815_6907
   KEGG R04963; MetaNetX MNXR109254

21. fatty-acyl-ACP hydrolase, EC 3.1.2.14
   H2O + Decanoyl-ACP -> H+ + ACP + Decanoate  (cytosol)
   KEGG R08158; MetaNetX MNXR111735

22. Decanoyl-[acyl-carrier protein]:malonyl-CoA C-acyltransferase(decarboxylating, oxoacyl- and enoyl-reducing and thioester-hydrolysing), EC 1.3.1.39, 1.3.1.10
   H+ + NADPH + (2E)-Decenoyl-[acp] -> NADP + Decanoyl-ACP  (cytosol)
   Genes: k141_155335_4476_3727
   KEGG R04962; MetaNetX MNXR109253

23. (3R)-3-Hydroxybutanoyl-[acyl-carrier-protein] hydro-lyase, EC 4.2.1.59, 4.2.1.58, 4.2.1.60, 4.2.1.61
   (R)-3-Hydroxyoctanoyl-[acyl-carrier protein] -> H2O + (2E)-Octenoyl-[acp]  (cytosol)
   KEGG R04537; MetaNetX MNXR94888

24. Octanoyl-[acyl-carrier protein]:malonyl-CoA C-acyltransferase(decarboxylating, oxoacyl- and enoyl-reducing), EC 1.3.1.9
   H+ + NADH + (2E)-Octenoyl-[acp] -> NAD + Octanoyl-ACP  (cytosol)
   Genes: k141_155335_4479_3715
   KEGG R04958; MetaNetX MNXR109249

25. Octanoyl-[acyl-carrier protein]:malonyl-[acyl-carrier-protein] C-acyltransferase (decarboxylating), EC 2.3.1.179, 2.3.1.41
   H+ + Octanoyl-ACP + Malonyl-acyl-carrierprotein- -> CO2 + 3-oxodecanoyl-acp + ACP  (cytosol)
   Genes: k141_92401_4888_3662 or k141_92401_7815_6907
   KEGG R04960; MetaNetX MNXR109251

26. fatty-acyl-ACP hydrolase, EC 3.1.2.14
   H2O + Octanoyl-ACP -> H+ + ACP + octanoate  (cytosol)
   KEGG R08157; MetaNetX MNXR111734

27. Octanoyl-[acyl-carrier protein]:malonyl-CoA C-acyltransferase(decarboxylating, oxoacyl- and enoyl-reducing and thioester-hydrolysing), EC 1.3.1.39, 1.3.1.10
   H+ + NADPH + (2E)-Octenoyl-[acp] -> NADP + Octanoyl-ACP  (cytosol)
   Genes: k141_155335_4476_3727
   KEGG R04959; MetaNetX MNXR109250

28. (3R)-3-Hydroxypalmitoyl-[acyl-carrier-protein] hydro-lyase, EC 4.2.1.59, 4.2.1.58, 4.2.1.60, 4.2.1.61
   HMA <-> H2O + (2E)-Tetradecenoyl-[acp]  (cytosol)
   KEGG R04568; MetaNetX MNXR94879

29. Tetradecanoyl-[acyl-carrier protein]:malonyl-CoA C-acyltransferase(decarboxylating, oxoacyl- and enoyl-reducing), EC 1.3.1.9
   H+ + NADH + (2E)-Tetradecenoyl-[acp] -> NAD + Myristoyl-ACP  (cytosol)
   Genes: k141_155335_4479_3715
   KEGG R04966; MetaNetX MNXR109255

30. Tetradecanoyl-[acyl-carrier protein]:malonyl-[acyl-carrier-protein] C-acyltransferase (decarboxylating), EC 2.3.1.179, 2.3.1.41
   H+ + Myristoyl-ACP + Malonyl-acyl-carrierprotein- -> CO2 + ACP + 3-oxohexadecanoyl-acp  (cytosol)
   Genes: k141_92401_4888_3662 or k141_92401_7815_6907
   KEGG R04968; MetaNetX MNXR109257

31. fatty-acyl-ACP hydrolase, EC 3.1.2.14
   H2O + Myristoyl-ACP -> H+ + ACP + Myristic acid  (cytosol)
   KEGG R08159; MetaNetX MNXR111736

32. Tetradecanoyl-[acyl-carrier protein]:malonyl-CoA C-acyltransferase(decarboxylating, oxoacyl- and enoyl-reducing and thioester-hydrolysing), EC 1.3.1.39, 1.3.1.10
   H+ + NADPH + (2E)-Tetradecenoyl-[acp] -> NADP + Myristoyl-ACP  (cytosol)
   Genes: k141_155335_4476_3727
   KEGG R04967; MetaNetX MNXR109256

33. Acyl-[acyl-carrier-protein]:malonyl-[acyl-carrier-protein] C-acyltransferase (decarboxylating), EC 2.3.1.179, 2.3.1.41
   H+ + Malonyl-acyl-carrierprotein- + Acetyl-ACP -> CO2 + ACP + Acetoacetyl-ACP  (cytosol)
   Genes: k141_92401_4888_3662 or k141_92401_7815_6907
   KEGG R04355; MetaNetX MNXR100912

34. Dodecanoyl-[acyl-carrier protein]: malonyl-CoA C-acyltransferase(decarboxylating, oxoacyl- and enoyl-reducing and thioester-hydrolysing), EC 1.3.1.39, 1.3.1.10
   H+ + NADPH + (2E)-Dodecenoyl-[acp] -> NADP + Dodecanoyl-ACP  (cytosol)
   Genes: k141_155335_4476_3727
   KEGG R04725; MetaNetX MNXR109081

35. acyl-[acyl-carrier-protein]:NAD+ oxidoreductase, EC 1.3.1.9
   H+ + NADH + trans-2,3-Dehydroacyl-[acyl-carrier protein] -> NAD + Acyl-[acyl-carrier protein]  (cytosol)
   Genes: k141_155335_4479_3715
   KEGG R01403; MetaNetX MNXR106970

36. Acyl-[acyl-carrier protein]:NADP+ oxidoreductase (A-specific), EC 1.3.1.39, 1.3.1.10
   H+ + NADPH + trans-2,3-Dehydroacyl-[acyl-carrier protein] -> NADP + Acyl-[acyl-carrier protein]  (cytosol)
   Genes: k141_155335_4476_3727
   KEGG R01404; MetaNetX MNXR106971

37. (3R)-3-Hydroxypalmitoyl-[acyl-carrier protein] hydro-lyase, EC 4.2.1.59, 4.2.1.58, 4.2.1.60, 4.2.1.61
   R-3-hydroxypalmitoyl-acyl-carrierprotein- <-> H2O + 2-Hexadecenoyl-[acyl-carrier protein]  (cytosol)

38. rxn07579, EC 1.3.1.9
   H+ + NADH + (2E)-Octadecenoyl-[acp] -> NAD + Stearoyl-[acyl-carrier protein]  (cytosol)
   Genes: k141_155335_4479_3715
   KEGG R07765; MetaNetX MNXR111353

39. RXN-9548, EC 3.1.2.14
   H2O + Stearoyl-[acyl-carrier protein] -> H+ + ACP + ocdca  (cytosol)

40. 3-hydroxyacyl-[acyl-carrier-protein] dehydratase (n-C12:1), EC 4.2.1.59, 4.2.1.58, 4.2.1.60, 4.2.1.61
   (R)-3-hydroxy-cis-dodec-5-enoyl-[acyl-carrier protein] -> H2O + trans-3-cis-5-dodecenoyl-[acyl-carrier protein]  (cytosol)

41. enoyl-[acyl-carrier-protein] reductase (NADH) (n-C12:1), EC 1.3.1.9
   H+ + NADH + trans-3-cis-5-dodecenoyl-[acyl-carrier protein] <-> NAD + cis-dodec-5-enoyl-[acyl-carrier protein]  (cytosol)
   Genes: k141_155335_4479_3715

42. enoyl-[acyl-carrier-protein] reductase (NADPH) (n-C12:1), EC 1.3.1.39, 1.3.1.10
   H+ + NADPH + trans-3-cis-5-dodecenoyl-[acyl-carrier protein] <-> NADP + cis-dodec-5-enoyl-[acyl-carrier protein]  (cytosol)
   Genes: k141_155335_4476_3727

43. 3-hydroxyacyl-[acyl-carrier-protein] dehydratase (n-C14:1), EC 4.2.1.59, 4.2.1.58, 4.2.1.60, 4.2.1.61
   (R)-3-hydroxy-cis-myristol-7-eoyl-[acyl-carrier protein] -> H2O + trans-3-cis-7-myristoleoyl-[acyl-carrier protein]  (cytosol)

44. enoyl-[acyl-carrier-protein] reductase (NADH) (n-C14:1), EC 1.3.1.9
   H+ + NADH + trans-3-cis-7-myristoleoyl-[acyl-carrier protein] <-> NAD + Tetradecenoyl-ACP  (cytosol)
   Genes: k141_155335_4479_3715

45. enoyl-[acyl-carrier-protein] reductase (NADPH) (n-C14:1), EC 1.3.1.39, 1.3.1.10
   H+ + NADPH + trans-3-cis-7-myristoleoyl-[acyl-carrier protein] <-> NADP + Tetradecenoyl-ACP  (cytosol)
   Genes: k141_155335_4476_3727

46. 3-hydroxyacyl-[acyl-carrier-protein] dehydratase (n-C16:1), EC 4.2.1.59, 4.2.1.58, 4.2.1.60, 4.2.1.61
   (R)-3-hydroxy-cis-palm-9-eoyl-[acyl-carrier protein] -> H2O + trans-3-cis-9-palmitoleoyl-[acyl-carrier protein]  (cytosol)

47. enoyl-[acyl-carrier-protein] reductase (NADH) (n-C16:1), EC 1.3.1.9
   H+ + NADH + trans-3-cis-9-palmitoleoyl-[acyl-carrier protein] <-> NAD + Hexadecenoyl-ACP  (cytosol)
   Genes: k141_155335_4479_3715

48. enoyl-[acyl-carrier-protein] reductase (NADPH) (n-C16:1), EC 1.3.1.39, 1.3.1.10
   H+ + NADPH + trans-3-cis-9-palmitoleoyl-[acyl-carrier protein] <-> NADP + Hexadecenoyl-ACP  (cytosol)
   Genes: k141_155335_4476_3727

49. 3-hydroxyacyl-[acyl-carrier-protein] dehydratase (n-C18:0), EC 4.2.1.59, 4.2.1.58, 4.2.1.60, 4.2.1.61
   R-3-Hydroxyoctadecanoyl-acyl-carrierprotein- -> H2O + trans-octadec-2-enoyl-[acyl-carrier protein]  (cytosol)
   KEGG R07764; MetaNetX MNXR94883

50. 3-hydroxyacyl-[acyl-carrier-protein] dehydratase (n-C18:1), EC 4.2.1.59, 4.2.1.58, 4.2.1.60, 4.2.1.61
   (R)-3-hydroxy-cis-vacc-11-enoyl-[acyl-carrier protein] -> H2O + trans-3-cis-11-vacceoyl-[acyl-carrier protein]  (cytosol)

51. enoyl-[acyl-carrier-protein] reductase (NADH) (n-C18:1), EC 1.3.1.9
   H+ + NADH + trans-3-cis-11-vacceoyl-[acyl-carrier protein] <-> NAD + Octadecenoyl-ACP  (cytosol)
   Genes: k141_155335_4479_3715

52. enoyl-[acyl-carrier-protein] reductase (NADPH) (n-C18:1), EC 1.3.1.39, 1.3.1.10
   H+ + NADPH + trans-3-cis-11-vacceoyl-[acyl-carrier protein] <-> NADP + Octadecenoyl-ACP  (cytosol)
   Genes: k141_155335_4476_3727

53. fatty-acyl-ACP hydrolase, EC 3.1.2.14
   H2O + Octadecanoyl-ACP -> H+ + ACP + ocdca  (cytosol)

Genes: k141_155335_4479_3715, k141_92401_4888_3662, k141_92401_7815_6907, k141_155335_4476_3727, k141_76225_3542_1449

Subsystem: odd iso-branched-chain fatty acid biosynthesis